One subsystem of 568813.3 (emmamglass/Bacterial_Pathogens_GENRE_Database), a genome-scale metabolic model of Streptococcus suis SC84: 16 reactions and 19 genes.
The model file names no subsystems; reactions are grouped by the subsystem or pathway that their identifiers have in BiGG, VMH, KEGG or MetaCyc, so a group may be only a fragment of its pathway.
The model names genes by KEGG entries, such as ocn:CUC15_04445. These are probably homologs, not this organism's own genes.

- Ectoine + H2O <=> (2S)-2-acetamido-4-aminobutanoate in the cytosol. R09800 (EC 3.5.4.44), encoded by ocn:CUC15_04445 or aqt:FN924_17770.
- 3-Phosphoglycerate + NAD <=> 3-Phosphonooxypyruvate + NADH + H+ in the cytosol. Phosphoglycerate Dehydrogenase (EC 1.1.1.95), encoded by ssb:SSUBM407_1201.
- phosphoserine + 2-Oxoglutarate <=> L-Glutamate + 3-Phosphonooxypyruvate in the cytosol. 3Php Transaminase (EC 2.6.1.52), encoded by ssb:SSUBM407_1203.
- ATP + L-Homoserine => ADP + H+ + O-Phospho-L-homoserine in the cytosol. ATP:L-homoserine O-phosphotransferase (EC 2.7.1.39), encoded by ssb:SSUBM407_1085.
- O-Phospho-L-homoserine + H2O => L-Threonine + Phosphate in the cytosol. O-Phospho-L-homoserine phospho-lyase (adding water) (EC 4.2.3.1, 4.2.99.2), encoded by ssb:SSUBM407_0253.
- L-Threonine <=> Glycine + Acetaldehyde in the cytosol. Threonine Aldolase (EC 4.1.2.5), encoded by ssb:SSUBM407_1112.
- L-Serine + Tetrahydrofolate <=> 5-10-Methylenetetrahydrofolate + H2O + Glycine in the cytosol. 5,10-Methylenetetrahydrofolate:glycine hydroxymethyltransferase (EC 2.1.2.1), encoded by ssb:SSUBM407_1041.
- L-Allothreonine <=> Glycine + Acetaldehyde in the cytosol. Rxn0-5234.M.Chlamyexp.L-Allo-Threonine (EC 4.1.2.48, 4.1.2.49, 4.1.2.5), encoded by ssb:SSUBM407_1112.
- L-Threonine => NH3 + 2-Oxobutyrate in the cytosol. L-serine dehydratase (EC 4.3.1.19), encoded by ssu:SSU05_1885.
- H2O + phosphoserine => Phosphate + L-Serine in the cytosol. L-O-Phosphoserine phosphohydrolase (EC 3.1.3.3), encoded by cale:FDN13_02295 or ssb:SSUBM407_1402 or obj:EIO64_02585.
- L-Serine => NH3 + Pyruvate in the cytosol. L-Serine Ammonia-Lyase (EC 4.2.1.13, 4.3.1.17, 4.3.1.19), encoded by ssb:SSUBM407_2013 or ssb:SSUBM407_2014 or ssu:SSU05_1885.
- NAD + L-Homoserine <=> NADH + H+ + L-Aspartate4-semialdehyde in the cytosol. Homoserine Dehydrogenase (EC 1.1.1.3), encoded by ssb:SSUBM407_1086.
- 4-Phospho-L-aspartate + NADPH + H+ <=> L-Aspartate4-semialdehyde + NADP + Phosphate in the cytosol. Aspartate-Semialdehyde Dehydrogenase (EC 1.2.1.11), encoded by ssb:SSUBM407_1160 or kci:CKCE_0405.
- NADP + L-Homoserine <=> NADPH + H+ + L-Aspartate4-semialdehyde in the cytosol. Homoserine Dehydrogenase (EC 1.1.1.3), encoded by ssb:SSUBM407_1086.
- Dihydrolipolprotein + NAD <=> Lipoylprotein + NADH + H+ in the cytosol. dihydrolipoylprotein:NAD+ oxidoreductase (EC 1.8.1.4), encoded by ssb:SSUBM407_1707.
- ATP + L-Aspartate <=> ADP + 4-Phospho-L-aspartate in the cytosol. Aspartate Kinase (EC 2.7.2.4), encoded by ssb:SSUBM407_1684.

Subsystem: Glycine, serine and threonine metabolism